A KEGG organism pathway
Organism: Bacillus velezensis NAU-B3 (Prokaryotes > Bacteria > Bacilli > Bacillus) (part 3 of 3)
Projected from a reference pathway through KEGG orthologs, so not all of it need apply to this organism.

Further reactions:
* 1,2-Diacyl-sn-glycerol <=> Phosphatidate. ATP + 1,2-Diacyl-sn-glycerol <=> ADP + Phosphatidate (R02240, EC 2.7.1.107). Catalysed by diacylglycerol kinase (ATP): BAPNAU_0639.
* ADP <=> ATP. ATP + NDP <=> ADP + Nucleoside triphosphate (R00331, EC 2.7.4.6). Catalysed by nucleoside-diphosphate kinase: ndk (BAPNAU_1498).
* L-Ornithine <=> L-Glutamate 5-semialdehyde. L-Ornithine + 2-Oxoglutarate <=> L-Glutamate 5-semialdehyde + L-Glutamate (R00667, EC 2.6.1.13). Catalysed by ornithine--oxo-acid transaminase: rocD (BAPNAU_3911).
* L-Glutamate 5-semialdehyde <=> L-Glutamyl 5-phosphate. L-Glutamate 5-semialdehyde + Orthophosphate + NADP+ <=> L-Glutamyl 5-phosphate + NADPH + H+ (R03313, EC 1.2.1.41). Catalysed by glutamate-5-semialdehyde dehydrogenase: proA (BAPNAU_2472).
* N-Acetyl-L-glutamate 5-semialdehyde <=> N-Acetyl-L-glutamate 5-phosphate. N-Acetyl-L-glutamate 5-semialdehyde + Orthophosphate + NADP+ <=> N-Acetyl-L-glutamate 5-phosphate + NADPH + H+ (R03443, EC 1.2.1.38). Catalysed by N-acetyl-gamma-glutamyl-phosphate reductase: argC (BAPNAU_2676).
* S-Adenosylmethioninamine + Putrescine <=> Spermidine. S-Adenosylmethioninamine + Putrescine <=> 5'-Methylthioadenosine + Spermidine (R01920, EC 2.5.1.16). Catalysed by spermidine synthase: speE (BAPNAU_3658).
* sn-Glycerol 3-phosphate <=> Glycerone phosphate. sn-Glycerol 3-phosphate + NAD+ <=> Glycerone phosphate + NADH + H+ (R00842, EC 1.1.1.94). Catalysed by glycerol-3-phosphate dehydrogenase (NAD(P)+): gpsA (BAPNAU_1488).
* sn-Glycerol 3-phosphate <=> Glycerone phosphate. sn-Glycerol 3-phosphate + NADP+ <=> Glycerone phosphate + NADPH + H+ (R00844, EC 1.1.1.94). Catalysed by glycerol-3-phosphate dehydrogenase (NAD(P)+): gpsA.
* sn-Glycerol 3-phosphate <=> Glycerone phosphate. sn-Glycerol 3-phosphate + FAD <=> Glycerone phosphate + FADH2 (R00848, EC 1.1.5.3). Catalysed by glycerol-3-phosphate dehydrogenase: glpD (BAPNAU_2846).
* sn-Glycerol 3-phosphate <=> 1-Acyl-sn-glycerol 3-phosphate. Acyl phosphate + sn-Glycerol 3-phosphate <=> 1-Acyl-sn-glycerol 3-phosphate + Orthophosphate (R12241, EC 2.3.1.275). Catalysed by acyl phosphate:glycerol-3-phosphate acyltransferase: yneS (BAPNAU_1954).
* D-Ribulose 5-phosphate <=> D-Xylulose 5-phosphate (R01529, EC 5.1.3.1). Catalysed by ribulose-phosphate 3-epimerase: rpe (BAPNAU_2189).
* 2-Polyprenyl-6-methoxy-1,4-benzoquinone <=> 2-Polyprenyl-3-methyl-6-methoxy-1,4-benzoquinone. 2-Polyprenyl-6-methoxy-1,4-benzoquinone + S-Adenosyl-L-methionine <=> 2-Polyprenyl-3-methyl-6-methoxy-1,4-benzoquinone + S-Adenosyl-L-homocysteine (R08774). Catalysed by demethylmenaquinone methyltransferase / 2-methoxy-6-polyprenyl-1,4-benzoquinol methylase: ubiE.
* D-Fructose 6-phosphate <=> D-Fructose 1,6-bisphosphate. ATP + D-Fructose 6-phosphate <=> ADP + D-Fructose 1,6-bisphosphate (R00756, EC 2.7.1.11). Catalysed by 6-phosphofructokinase 1: pfkA (BAPNAU_0927).
* D-Fructose 1,6-bisphosphate <=> Glycerone phosphate + D-Glyceraldehyde 3-phosphate (R01068, EC 4.1.2.13). Catalysed by fructose-bisphosphate aldolase, class II: fbaA (BAPNAU_3629).
* D-Glyceraldehyde 3-phosphate <=> Glycerone phosphate (R01015, EC 5.3.1.1). Catalysed by triosephosphate isomerase (TIM): tpiA (BAPNAU_3312).
* D-Glyceraldehyde 3-phosphate <=> 3-Phospho-D-glyceroyl phosphate. D-Glyceraldehyde 3-phosphate + Orthophosphate + NAD+ <=> 3-Phospho-D-glyceroyl phosphate + NADH + H+ (R01061, EC 1.2.1.12, 1.2.1.59). Catalysed by glyceraldehyde 3-phosphate dehydrogenase (phosphorylating): gapA (BAPNAU_3314); glyceraldehyde-3-phosphate dehydrogenase (NAD(P)+) (phosphorylating): gapB (BAPNAU_0947).
* D-Glyceraldehyde 3-phosphate <=> 3-Phospho-D-glyceroyl phosphate. D-Glyceraldehyde 3-phosphate + Orthophosphate + NADP+ <=> 3-Phospho-D-glyceroyl phosphate + NADPH + H+ (R01063, EC 1.2.1.59). Catalysed by glyceraldehyde-3-phosphate dehydrogenase (NAD(P)+) (phosphorylating): gapB.
* D-Glyceraldehyde 3-phosphate + D-Fructose 6-phosphate <=> D-Erythrose 4-phosphate + D-Xylulose 5-phosphate. D-Fructose 6-phosphate + D-Glyceraldehyde 3-phosphate <=> D-Erythrose 4-phosphate + D-Xylulose 5-phosphate (R01067, EC 2.2.1.1). Catalysed by transketolase: tkt (BAPNAU_1973).
* D-Glyceraldehyde 3-phosphate + Sedoheptulose 7-phosphate <=> D-Xylulose 5-phosphate + D-Ribose 5-phosphate. Sedoheptulose 7-phosphate + D-Glyceraldehyde 3-phosphate <=> D-Ribose 5-phosphate + D-Xylulose 5-phosphate (R01641, EC 2.2.1.1). Catalysed by transketolase: tkt.
* D-Ribose 5-phosphate <=> 5-Phospho-alpha-D-ribose 1-diphosphate. ATP + D-Ribose 5-phosphate <=> AMP + 5-Phospho-alpha-D-ribose 1-diphosphate (R01049, EC 2.7.6.1). Catalysed by ribose-phosphate pyrophosphokinase: prs (BAPNAU_0051).
* D-Ribose 5-phosphate <=> D-Ribulose 5-phosphate (R01056, EC 5.3.1.6). Catalysed by ribose 5-phosphate isomerase B: ywlF (BAPNAU_3609).
* D-Glyceraldehyde 3-phosphate + Sedoheptulose 7-phosphate <=> D-Erythrose 4-phosphate + D-Fructose 6-phosphate. Sedoheptulose 7-phosphate + D-Glyceraldehyde 3-phosphate <=> D-Erythrose 4-phosphate + D-Fructose 6-phosphate (R08575, EC 2.2.1.2). Catalysed by transaldolase: tal (BAPNAU_3628).
* D-Fructose 6-phosphate <=> D-Fructose 1,6-bisphosphate. D-Fructose 1,6-bisphosphate + H2O <=> D-Fructose 6-phosphate + Orthophosphate (R00762, EC 3.1.3.11). Catalysed by fructose-1,6-bisphosphatase II: glpX (BAPNAU_3626); fructose-1,6-bisphosphatase III: fbpB (BAPNAU_3892).
* L-2-Aminoadipate <=> 2-Oxoadipate. L-2-Aminoadipate + 2-Oxoglutarate <=> 2-Oxoadipate + L-Glutamate (R01939, EC 2.6.1.39). Catalysed by 2-aminoadipate transaminase: BAPNAU_3328.
* 2-Oxoadipate <=> Glutaryl-CoA. 2-Oxoadipate + CoA + NAD+ <=> Glutaryl-CoA + CO2 + NADH + H+ (R01933, EC 1.2.1.-). Catalysed by dihydrolipoyl dehydrogenase: acoL, bfmbC, pdhD; 2-oxoglutarate dehydrogenase E2 component (dihydrolipoamide succinyltransferase): odhB.
* Deacetylcephalosporin C <=> Cephalosporin C. Cephalosporin C + H2O <=> Deacetylcephalosporin C + Acetate (R03062, EC 3.1.1.41). Catalysed by cephalosporin-C deacetylase: cah (BAPNAU_0285).
* Indole <=> L-Tryptophan. L-Serine + Indole <=> L-Tryptophan + H2O (R00674, EC 4.2.1.20). Catalysed by tryptophan synthase alpha chain: trpA; tryptophan synthase beta chain: trpB.
* S-Adenosyl-L-methionine <=> S-Adenosylmethioninamine. S-Adenosyl-L-methionine + H+ <=> S-Adenosylmethioninamine + CO2 (R00178, EC 4.1.1.50). Catalysed by S-adenosylmethionine decarboxylase: speD (BAPNAU_0948).
* 2,3,4,5-Tetrahydrodipicolinate <=> N-Acetyl-L-2-amino-6-oxopimelate. 2,3,4,5-Tetrahydrodipicolinate + Acetyl-CoA + H2O <=> N-Acetyl-L-2-amino-6-oxopimelate + CoA (R04364, EC 2.3.1.89). Catalysed by tetrahydrodipicolinate N-acetyltransferase: ykuQ (BAPNAU_2362).
* L-Arginine <=> Urea + L-Ornithine. L-Arginine + H2O <=> L-Ornithine + Urea (R00551, EC 3.5.3.1). Catalysed by arginase: rocF (BAPNAU_3909).
* L-Arginine <=> Agmatine. L-Arginine <=> Agmatine + CO2 (R00566, EC 4.1.1.19). Catalysed by arginine decarboxylase: speA (BAPNAU_2304).
* Agmatine <=> Putrescine. Agmatine + H2O <=> Putrescine + Urea (R01157, EC 3.5.3.11). Catalysed by agmatinase: speB (BAPNAU_3657).
* Propanoyl-CoA <=> (S)-Methylmalonyl-CoA. ATP + Propanoyl-CoA + HCO3- <=> ADP + Orthophosphate + (S)-Methylmalonyl-CoA (R01859, EC 6.4.1.3). Catalysed by propionyl-CoA carboxylase beta subunit: yqjD (BAPNAU_1363).
* Prephenate <=> 3-(4-Hydroxyphenyl)pyruvate. Prephenate + NAD+ <=> 3-(4-Hydroxyphenyl)pyruvate + CO2 + NADH + H+ (R01728, EC 1.3.1.12). Catalysed by prephenate dehydrogenase: tyrA (BAPNAU_1510).
* Isocitrate <=> Oxalosuccinate. Isocitrate + NADP+ <=> Oxalosuccinate + NADPH + H+ (R01899, EC 1.1.1.42). Catalysed by isocitrate dehydrogenase: icd (BAPNAU_0936).
* Oxalosuccinate <=> 2-Oxoglutarate. Oxalosuccinate <=> 2-Oxoglutarate + CO2 (R00268, EC 1.1.1.42). Catalysed by isocitrate dehydrogenase: icd.
* (S)-Malate <=> Fumarate. (S)-Malate <=> Fumarate + H2O (R01082, EC 4.2.1.2). Catalysed by fumarate hydratase, class II: fumC (BAPNAU_3196).
* D-Glucose 1-phosphate <=> alpha-D-Glucose 6-phosphate (R00959, EC 5.4.2.2). Catalysed by phosphoglucomutase: manB (BAPNAU_2845).
* alpha-D-Glucose 6-phosphate <=> beta-D-Glucose 6-phosphate (R02739, EC 5.3.1.9). Catalysed by glucose-6-phosphate isomerase: pgi (BAPNAU_3020).
* beta-D-Glucose 6-phosphate <=> D-Glucono-1,5-lactone 6-phosphate. beta-D-Glucose 6-phosphate + NADP+ <=> D-Glucono-1,5-lactone 6-phosphate + NADPH + H+ (R02736, EC 1.1.1.363, 1.1.1.49). Catalysed by glucose-6-phosphate 1-dehydrogenase: zwf (BAPNAU_1369).
* D-Glucono-1,5-lactone 6-phosphate <=> 6-Phospho-D-gluconate. D-Glucono-1,5-lactone 6-phosphate + H2O <=> 6-Phospho-D-gluconate (R02035, EC 3.1.1.31). Catalysed by 6-phosphogluconolactonase: ykgB (BAPNAU_2480).
* 6-Phospho-D-gluconate <=> D-Ribulose 5-phosphate. 6-Phospho-D-gluconate + NADP+ <=> D-Ribulose 5-phosphate + CO2 + NADPH + H+ (R01528, EC 1.1.1.44). Catalysed by 6-phosphogluconate dehydrogenase: gnd (BAPNAU_1368).
* 6-Phospho-D-gluconate <=> D-Ribulose 5-phosphate. 6-Phospho-D-gluconate + NAD+ <=> D-Ribulose 5-phosphate + CO2 + NADH + H+ (R10221, EC 1.1.1.343). Catalysed by 6-phosphogluconate dehydrogenase: gnd.
* beta-D-Glucose 6-phosphate <=> D-Glucono-1,5-lactone 6-phosphate. beta-D-Glucose 6-phosphate + NAD+ <=> D-Glucono-1,5-lactone 6-phosphate + NADH + H+ (R10907, EC 1.1.1.363). Catalysed by glucose-6-phosphate 1-dehydrogenase: zwf.
* alpha-D-Glucose 6-phosphate <=> beta-D-Fructose 6-phosphate (R02740, EC 5.3.1.9). Catalysed by glucose-6-phosphate isomerase: pgi.
* alpha-D-Glucose 6-phosphate <=> D-Fructose 6-phosphate (R13199, EC 5.3.1.9). Catalysed by glucose-6-phosphate isomerase: pgi.
* D-Glucose 1-phosphate <=> D-Glucose 6-phosphate (R08639, EC 5.4.2.2). Catalysed by phosphoglucomutase: manB.
* D-Glucose 6-phosphate <=> D-Glucose. ATP + D-Glucose <=> ADP + D-Glucose 6-phosphate (R00299, EC 2.7.1.2). Catalysed by glucokinase: glcK (BAPNAU_1266).
* D-Gluconic acid <=> 6-Phospho-D-gluconate. ATP + D-Gluconic acid <=> ADP + 6-Phospho-D-gluconate (R01737, EC 2.7.1.12). Catalysed by gluconokinase: gntK (BAPNAU_3323).
* D-Glucose 6-phosphate <=> D-Fructose 6-phosphate (R00771, EC 5.3.1.9). Catalysed by glucose-6-phosphate isomerase: pgi.
* 1D-myo-Inositol 3-phosphate <=> myo-Inositol. 1D-myo-Inositol 3-phosphate + H2O <=> myo-Inositol + Orthophosphate (R01187, EC 3.1.3.25). Catalysed by myo-inositol-1(or 4)-monophosphatase: yktc1 (BAPNAU_0161), suhB (BAPNAU_2300).
* myo-Inositol <=> 2,4,6/3,5-Pentahydroxycyclohexanone. myo-Inositol + NAD+ <=> 2,4,6/3,5-Pentahydroxycyclohexanone + NADH + H+ (R01183, EC 1.1.1.18). Catalysed by myo-inositol 2-dehydrogenase / D-chiro-inositol 1-dehydrogenase: iolG (BAPNAU_3863).
* Starch <=> Maltose + Dextrin. Starch <=> Dextrin + Maltose (R02112, EC 3.2.1.1, 3.2.1.133). Catalysed by alpha-amylase: amyE (BAPNAU_0269); cyclomaltodextrinase / maltogenic alpha-amylase / neopullulanase: nplT (BAPNAU_3375).
* Maltodextrin <=> Maltose. Maltodextrin + H2O <=> Maltose (R11262, EC 3.2.1.1, 3.2.1.133). Catalysed by alpha-amylase: amyE; cyclomaltodextrinase / maltogenic alpha-amylase / neopullulanase: nplT.
* L-Homoserine <=> O-Succinyl-L-homoserine. Succinyl-CoA + L-Homoserine <=> CoA + O-Succinyl-L-homoserine (R01777, EC 2.3.1.46). Catalysed by homoserine O-succinyltransferase/O-acetyltransferase: metA (BAPNAU_1724).
* O-Succinyl-L-homoserine <=> Succinate + L-Cystathionine. O-Succinyl-L-homoserine + L-Cysteine <=> L-Cystathionine + Succinate (R03260, EC 2.5.1.48). Catalysed by cystathionine gamma-synthase: yjcI (BAPNAU_2601).
* Succinate <=> Succinyl-CoA. ATP + Succinate + CoA <=> ADP + Orthophosphate + Succinyl-CoA (R00405, EC 6.2.1.5). Catalysed by succinyl-CoA synthetase alpha subunit: sucD (BAPNAU_2158); succinyl-CoA synthetase beta subunit: sucC (BAPNAU_2159).
* Succinate <=> Fumarate. Quinone + Succinate <=> Hydroquinone + Fumarate (R02164, EC 1.3.5.1). Catalysed by succinate dehydrogenase flavoprotein subunit: sdhA1 (BAPNAU_1002); succinate dehydrogenase iron-sulfur subunit: sdhB (BAPNAU_1003); succinate dehydrogenase cytochrome b subunit: sdhC (BAPNAU_1001).
* L-Threonine <=> 2-Oxobutanoate. L-Threonine <=> 2-Oxobutanoate + Ammonia (R00996, EC 4.3.1.19). Catalysed by threonine dehydratase: ilvA.
* Penicillin <=> 6-Aminopenicillanate. Penicillin + H2O <=> Carboxylate + 6-Aminopenicillanate (R02170, EC 3.5.1.11). Catalysed by penicillin V amidase: yxeI (BAPNAU_3791).
* Penicillin <=> Penicilloic acid. Penicillin + H2O <=> Penicilloic acid (R06363, EC 3.5.2.6). Catalysed by beta-lactamase class A: bla1 (BAPNAU_2584).
* Fe-coproporphyrin III <=> Coproporphyrin III. Fe-coproporphyrin III + 2 H+ <=> Coproporphyrin III + Fe2+ (R11329, EC 4.99.1.9). Catalysed by protoporphyrin/coproporphyrin ferrochelatase: hemH.
* Aminofructose 6-phosphate <=> Iminoerythrose 4-phosphate. Aminofructose 6-phosphate + D-Ribose 5-phosphate <=> Iminoerythrose 4-phosphate + Sedoheptulose 7-phosphate (R06590, EC 2.2.1.1). Catalysed by transketolase: tkt.
* AMP <=> ADP. ATP + AMP <=> 2 ADP (R00127, EC 2.7.4.3). Catalysed by adenylate kinase: adk (BAPNAU_0136).
* IMP <=> 1-(5'-Phosphoribosyl)-5-formamido-4-imidazolecarboxamide. IMP + H2O <=> 1-(5'-Phosphoribosyl)-5-formamido-4-imidazolecarboxamide (R01127, EC 3.5.4.10). Catalysed by phosphoribosylaminoimidazolecarboxamide formyltransferase / IMP cyclohydrolase: purH (BAPNAU_0618).
* IMP <=> Xanthosine 5'-phosphate. IMP + NAD+ + H2O <=> Xanthosine 5'-phosphate + NADH + H+ (R01130, EC 1.1.1.205). Catalysed by IMP dehydrogenase: guaB (BAPNAU_0009).
* Xanthosine 5'-phosphate <=> Xanthine. Xanthosine 5'-phosphate + Diphosphate <=> Xanthine + 5-Phospho-alpha-D-ribose 1-diphosphate (R02142, EC 2.4.2.22, 2.4.2.8). Catalysed by hypoxanthine phosphoribosyltransferase: hprT (BAPNAU_0068); xanthine phosphoribosyltransferase: xpt (BAPNAU_1560).
* Xanthosine 5'-phosphate <=> Xanthosine. Xanthosine 5'-phosphate + H2O <=> Xanthosine + Orthophosphate (R02719, EC 3.1.3.5). Catalysed by 5'-nucleotidase: yhcR (BAPNAU_2857), yunD (BAPNAU_3126); 2',3'-cyclic-nucleotide 2'-phosphodiesterase / 3'-nucleotidase / 5'-nucleotidase: yfkN (BAPNAU_0731).
* Xanthosine <=> Xanthine. Xanthosine + Orthophosphate <=> Xanthine + alpha-D-Ribose 1-phosphate (R02297, EC 2.4.2.1). Catalysed by purine-nucleoside phosphorylase: punA (BAPNAU_1426); purine-nucleoside phosphorylase: deoD (BAPNAU_1803).
* L-Asparagine <=> L-Aspartate. L-Asparagine + H2O <=> L-Aspartate + Ammonia (R00485, EC 3.5.1.1). Catalysed by L-asparaginase: yccC (BAPNAU_0240), ansA (BAPNAU_1415).
* Sulfate <=> Adenylyl sulfate. ATP + Sulfate <=> Diphosphate + Adenylyl sulfate (R00529, EC 2.7.7.4). Catalysed by sulfate adenylyltransferase: sat (BAPNAU_2211).
* L-Asparagine <=> L-Aspartate. ATP + L-Aspartate + L-Glutamine + H2O <=> AMP + Diphosphate + L-Asparagine + L-Glutamate (R00578, EC 6.3.5.4). Catalysed by asparagine synthase (glutamine-hydrolysing): asnB (BAPNAU_2703), BAPNAU_2919.
* N-Acetylornithine <=> L-Ornithine. N-Acetylornithine + H2O <=> Acetate + L-Ornithine (R00669, EC 3.5.1.16). Catalysed by acetylornithine deacetylase: yodQ (BAPNAU_1791).
* (S)-Lactate <=> Pyruvate. (S)-Lactate + NAD+ <=> Pyruvate + NADH + H+ (R00703, EC 1.1.1.27). Catalysed by L-lactate dehydrogenase: ldh (BAPNAU_0270).
* Ethanol <=> Acetaldehyde. Ethanol + NADP+ <=> Acetaldehyde + NADPH + H+ (R00746, EC 1.1.1.2). Catalysed by alcohol dehydrogenase (NADP+): adhA (BAPNAU_0500).
* Ethanol <=> Acetaldehyde. Ethanol + NAD+ <=> Acetaldehyde + NADH + H+ (R00754, EC 1.1.1.1). Catalysed by S-(hydroxymethyl)glutathione dehydrogenase / alcohol dehydrogenase: adhB1 (BAPNAU_0299), adhB3 (BAPNAU_0512); alcohol dehydrogenase, propanol-preferring: adh1 (BAPNAU_2002).
* 5-Phosphoribosylamine <=> 5-Phospho-alpha-D-ribose 1-diphosphate. 5-Phosphoribosylamine + Diphosphate + L-Glutamate <=> L-Glutamine + 5-Phospho-alpha-D-ribose 1-diphosphate + H2O (R01072, EC 2.4.2.14). Catalysed by amidophosphoribosyltransferase: purF (BAPNAU_0615).
* L-Leucine <=> 4-Methyl-2-oxopentanoate. L-Leucine + H2O + NAD+ <=> 4-Methyl-2-oxopentanoate + Ammonia + NADH + H+ (R01088, EC 1.4.1.9). Catalysed by leucine dehydrogenase: bcd.
* L-Leucine <=> 4-Methyl-2-oxopentanoate. L-Leucine + 2-Oxoglutarate <=> 4-Methyl-2-oxopentanoate + L-Glutamate (R01090, EC 2.6.1.42). Catalysed by branched-chain amino acid aminotransferase: ybgE, ywaA.
* alpha-D-Glucose <=> beta-D-Glucose (R01602, EC 5.1.3.3). Catalysed by aldose 1-epimerase: yoxA (BAPNAU_1895).
* beta-D-Glucose <=> beta-D-Glucose 6-phosphate. ATP + beta-D-Glucose <=> ADP + beta-D-Glucose 6-phosphate (R01600, EC 2.7.1.2). Catalysed by glucokinase: glcK.
* Apo-[acyl-carrier protein] <=> Acyl-carrier protein. CoA + Apo-[acyl-carrier protein] <=> Adenosine 3',5'-bisphosphate + Acyl-carrier protein (R01625, EC 2.7.8.7). Catalysed by holo-[acyl-carrier protein] synthase: acpS (BAPNAU_0439).
* alpha-D-Glucose <=> alpha-D-Glucose 6-phosphate. ATP + alpha-D-Glucose <=> ADP + alpha-D-Glucose 6-phosphate (R01786, EC 2.7.1.2). Catalysed by glucokinase: glcK.
* N-Acetylornithine <=> N-Acetyl-L-glutamate 5-semialdehyde. N-Acetylornithine + 2-Oxoglutarate <=> N-Acetyl-L-glutamate 5-semialdehyde + L-Glutamate (R02283, EC 2.6.1.11). Catalysed by acetylornithine/N-succinyldiaminopimelate aminotransferase: argD (BAPNAU_2673).
* N6-Acetyl-LL-2,6-diaminoheptanedioate <=> LL-2,6-Diaminoheptanedioate. N6-Acetyl-LL-2,6-diaminoheptanedioate + H2O <=> Acetate + LL-2,6-Diaminoheptanedioate (R02733, EC 3.5.1.47). Catalysed by N-acetyldiaminopimelate deacetylase: ykuR (BAPNAU_2361).
* (R,R)-Butane-2,3-diol <=> (R)-Acetoin. (R,R)-Butane-2,3-diol + NAD+ <=> (R)-Acetoin + NADH + H+ (R02946, EC 1.1.1.4). Catalysed by (R,R)-butanediol dehydrogenase / meso-butanediol dehydrogenase / diacetyl reductase: gutB1 (BAPNAU_0162), bdhA (BAPNAU_0584).
* (S)-3-Hydroxybutanoyl-CoA <=> Crotonoyl-CoA. (S)-3-Hydroxybutanoyl-CoA <=> Crotonoyl-CoA + H2O (R03026, EC 4.2.1.150). Catalysed by short-chain-enoyl-CoA hydratase: yngF (BAPNAU_1910).
* Links (S)-2-Methylbutanoyl-CoA and CoA. (S)-2-Methylbutanoyl-CoA + Enzyme N6-(dihydrolipoyl)lysine <=> CoA + [Dihydrolipoyllysine-residue (2-methylpropanoyl)transferase] S-(2-methylbutanoyl)dihydrolipoyllysine (R03174, EC 2.3.1.168). Catalysed by 2-oxoisovalerate dehydrogenase E2 component (dihydrolipoyl transacylase): bkdB (BAPNAU_1354).
* 5-Phosphoribosylamine <=> 5'-Phosphoribosylglycinamide. ATP + 5-Phosphoribosylamine + Glycine <=> ADP + Orthophosphate + 5'-Phosphoribosylglycinamide (R04144, EC 6.3.4.13). Catalysed by phosphoribosylamine---glycine ligase: purD (BAPNAU_0619).
* 5'-Phosphoribosylglycinamide <=> 5'-Phosphoribosyl-N-formylglycinamide. 10-Formyltetrahydrofolate + 5'-Phosphoribosylglycinamide <=> Tetrahydrofolate + 5'-Phosphoribosyl-N-formylglycinamide (R04325, EC 2.1.2.2). Catalysed by phosphoribosylglycinamide formyltransferase 1: purN (BAPNAU_0617).
* 5'-Phosphoribosyl-N-formylglycinamide <=> 2-(Formamido)-N1-(5'-phosphoribosyl)acetamidine. ATP + 5'-Phosphoribosyl-N-formylglycinamide + L-Glutamine + H2O <=> ADP + Orthophosphate + 2-(Formamido)-N1-(5'-phosphoribosyl)acetamidine + L-Glutamate (R04463, EC 6.3.5.3). Catalysed by phosphoribosylformylglycinamidine synthase subunit PurS: purS (BAPNAU_0612); phosphoribosylformylglycinamidine synthase subunit PurQ / glutaminase: purQ; phosphoribosylformylglycinamidine synthase subunit PurL: purL (BAPNAU_0614).
* 2-(Formamido)-N1-(5'-phosphoribosyl)acetamidine <=> Aminoimidazole ribotide. ATP + 2-(Formamido)-N1-(5'-phosphoribosyl)acetamidine <=> ADP + Orthophosphate + Aminoimidazole ribotide (R04208, EC 6.3.3.1). Catalysed by phosphoribosylformylglycinamidine cyclo-ligase: purM (BAPNAU_0616).
* Aminoimidazole ribotide <=> 5-Carboxyamino-1-(5-phospho-D-ribosyl)imidazole. ATP + Aminoimidazole ribotide + HCO3- <=> ADP + Orthophosphate + 5-Carboxyamino-1-(5-phospho-D-ribosyl)imidazole (R07404, EC 6.3.4.18). Catalysed by 5-(carboxyamino)imidazole ribonucleotide synthase: purK (BAPNAU_0609).
* 5-Carboxyamino-1-(5-phospho-D-ribosyl)imidazole <=> 1-(5-Phospho-D-ribosyl)-5-amino-4-imidazolecarboxylate (R07405, EC 5.4.99.18). Catalysed by 5-(carboxyamino)imidazole ribonucleotide mutase: purE (BAPNAU_0608).
* 1-(5-Phospho-D-ribosyl)-5-amino-4-imidazolecarboxylate <=> 1-(5'-Phosphoribosyl)-5-amino-4-(N-succinocarboxamide)-imidazole. ATP + 1-(5-Phospho-D-ribosyl)-5-amino-4-imidazolecarboxylate + L-Aspartate <=> ADP + Orthophosphate + 1-(5'-Phosphoribosyl)-5-amino-4-(N-succinocarboxamide)-imidazole (R04591, EC 6.3.2.6). Catalysed by phosphoribosylaminoimidazole-succinocarboxamide synthase: purC (BAPNAU_0611).
* 1-(5'-Phosphoribosyl)-5-amino-4-(N-succinocarboxamide)-imidazole <=> 1-(5'-Phosphoribosyl)-5-amino-4-imidazolecarboxamide. 1-(5'-Phosphoribosyl)-5-amino-4-(N-succinocarboxamide)-imidazole <=> Fumarate + 1-(5'-Phosphoribosyl)-5-amino-4-imidazolecarboxamide (R04559, EC 4.3.2.2). Catalysed by adenylosuccinate lyase: purB (BAPNAU_0610).
* 1-(5'-Phosphoribosyl)-5-amino-4-imidazolecarboxamide <=> 1-(5'-Phosphoribosyl)-5-formamido-4-imidazolecarboxamide. 10-Formyltetrahydrofolate + 1-(5'-Phosphoribosyl)-5-amino-4-imidazolecarboxamide <=> Tetrahydrofolate + 1-(5'-Phosphoribosyl)-5-formamido-4-imidazolecarboxamide (R04560, EC 2.1.2.3). Catalysed by phosphoribosylaminoimidazolecarboxamide formyltransferase / IMP cyclohydrolase: purH.
* 5'-Phosphoribosylglycinamide <=> 5'-Phosphoribosyl-N-formylglycinamide. Formate + ATP + 5'-Phosphoribosylglycinamide <=> ADP + Orthophosphate + 5'-Phosphoribosyl-N-formylglycinamide (R06974, EC 6.3.1.21). Catalysed by phosphoribosylglycinamide formyltransferase 2: purT (BAPNAU_0215).
* N6-Acetyl-LL-2,6-diaminoheptanedioate <=> N-Acetyl-L-2-amino-6-oxopimelate. N6-Acetyl-LL-2,6-diaminoheptanedioate + 2-Oxoglutarate <=> N-Acetyl-L-2-amino-6-oxopimelate + L-Glutamate (R04467, EC 2.6.1.-). Catalysed by aminotransferase: patA (BAPNAU_2381).
* 2-Octaprenyl-6-methoxy-1,4-benzoquinone <=> 2-Octaprenyl-3-methyl-6-methoxy-1,4-benzoquinone. 2-Octaprenyl-6-methoxy-1,4-benzoquinone + S-Adenosyl-L-methionine <=> 2-Octaprenyl-3-methyl-6-methoxy-1,4-benzoquinone + S-Adenosyl-L-homocysteine (R04990). Catalysed by demethylmenaquinone methyltransferase / 2-methoxy-6-polyprenyl-1,4-benzoquinol methylase: ubiE.
* meso-2,3-Butanediol <=> (S)-Acetoin. meso-2,3-Butanediol + NAD+ <=> (S)-Acetoin + NADH + H+ (R10504, EC 1.1.1.-). Catalysed by (R,R)-butanediol dehydrogenase / meso-butanediol dehydrogenase / diacetyl reductase: gutB1, bdhA.
* UDP-glucose <=> D-Glucose 1-phosphate. UTP + D-Glucose 1-phosphate <=> Diphosphate + UDP-glucose (R00289, EC 2.7.7.9). Catalysed by UTP--glucose-1-phosphate uridylyltransferase: yngB (BAPNAU_1913), gtaB (BAPNAU_3479).
* D-Fructose <=> D-Fructose 6-phosphate. ATP + D-Fructose <=> ADP + D-Fructose 6-phosphate (R00760, EC 2.7.1.4). Catalysed by fructokinase: scrK (BAPNAU_0575), ydhR (BAPNAU_3787).
* Sucrose <=> D-Fructose. Sucrose + H2O <=> D-Fructose + D-Glucose (R00801, EC 3.2.1.20, 3.2.1.26). Catalysed by alpha-glucosidase: malL3 (BAPNAU_3012); beta-fructofuranosidase: cscA (BAPNAU_3363), sacA (BAPNAU_3724).
* (S)-3-Methyl-2-oxopentanoic acid + Enzyme N6-(lipoyl)lysine <=> [Dihydrolipoyllysine-residue (2-methylpropanoyl)transferase] S-(2-methylbutanoyl)dihydrolipoyllysine + CO2 (R04225, EC 1.2.4.4). Catalysed by 2-oxoisovalerate dehydrogenase E1 component subunit alpha: bkdAA (BAPNAU_1352); 2-oxoisovalerate dehydrogenase E1 component subunit beta: bkdAB (BAPNAU_1353).
* Prephytoene diphosphate <=> all-trans-Phytoene + Diphosphate (R07270, EC 2.5.1.32). Catalysed by 15-cis-phytoene synthase: yisP.
* Enzyme N6-(dihydrolipoyl)lysine + NAD+ <=> Enzyme N6-(lipoyl)lysine + NADH + H+ (R07618, EC 1.8.1.4). Catalysed by dihydrolipoyl dehydrogenase: acoL, bfmbC, pdhD.
* Sinigrin-6-phosphate + H2O <=> Allyl isothiocyanate + Sulfate + D-Glucose 6-phosphate (R13792, EC 3.2.1.86). Catalysed by 6-phospho-beta-glucosidase: yckE (BAPNAU_0303), bglA (BAPNAU_1809), ydhP (BAPNAU_3786).

Other genes on the map:
* nos (BAPNAU_0711): nitric-oxide synthase, bacterial [K00491; EC 1.14.14.47]
* plsX (BAPNAU_2179): putative glycerol-3-phosphate acyltransferase PlsX [K03621; EC 2.3.1.274]
* lytD (BAPNAU_3487): mannosyl-glycoprotein endo-beta-N-acetylglucosaminidase [K23989; EC 3.2.1.96]

Name of this pathway: Biosynthesis of secondary metabolites - Bacillus velezensis NAU-B3
KEGG pathway bamb01110

Modules complete in this genome:
* Valine/isoleucine biosynthesis, pyruvate => valine / 2-oxobutanoate => isoleucine (M00019)
* Cysteine biosynthesis, serine => cysteine (M00021)
* Shikimate pathway, phosphoenolpyruvate + erythrose-4P => chorismate (M00022)
* Riboflavin biosynthesis, plants and bacteria, GTP => riboflavin/FMN/FAD (M00125)
* C10-C20 isoprenoid biosynthesis, bacteria (M00364)
* Histidine biosynthesis, PRPP => histidine (M00026)
* Menaquinone biosynthesis, chorismate (+ polyprenyl-PP) => menaquinol (M00116)
* Pantothenate biosynthesis, valine/L-aspartate => pantothenate (M00119)
* Threonine biosynthesis, aspartate => homoserine => threonine (M00018)
* C5 isoprenoid biosynthesis, non-mevalonate pathway (M00096)
* Leucine biosynthesis, 2-oxoisovalerate => 2-oxoisocaproate (M00432)
* Siroheme biosynthesis, glutamyl-tRNA => siroheme (M00846)
* dTDP-L-Rha biosynthesis, Glc-1P => dTDP-L-Rha (M00793)
* Bacilysin biosynthesis, prephenate => bacilysin (M00787)
